Organism: Homo sapiens
Category: Metabolic

Description
A triglyceride (TG, triacylglycerol, TAG, or triacylglyceride) is an ester derived from glycerol and three fatty acids. Triglycerides are the main constituents of body fat in humans and other animals, as well as vegetable fat. They are also present in the blood to enable the bidirectional transference of adipose fat and blood glucose from the liver, and are a major component of human skin oils. (Wikipedia) De novo biosynthesis of triglycerides is also known as the phosphatidic acid pathway, and it is mainly associated with the liver and adipose tissue. All membrane-localized enzymes are coloured dark green in the image. First, dihydroxyacetone phosphate (or glycerone phosphate) from glycolysis is used by the cytosolic enzyme glycerol-3-phosphate dehydrogenase [NAD(+)] to synthesize sn-glycerol 3-phosphate. Second, the mitochondrial outer membrane enzyme glycerol-3-phosphate acyltransferase esterifies an acyl-group to the sn-1 position of sn-glycerol 3-phosphate to form 1-acyl-sn-glycerol 3-phosphate (lysophosphatidic acid or LPA). The next three steps are localized to the endoplasmic reticulum membrane. The enzyme 1-acyl-sn-glycerol-3-phosphate acyltransferase converts LPA into phosphatidic acid (1,2-diacyl-sn-glycerol 3-phosphate) by esterifying an acyl-group to the sn-2 position of the glycerol backbone. Next, magnesium-dependent phosphatidate phosphatase catalyzes the conversion of phosphatidic acid into diacylglycerol. Last, the enzyme diacylglycerol O-acyltransferase synthesizes triacylglycerol from diacylglycerol and a fatty acyl-CoA.

Proteins
Glycerol-3-phosphate acyltransferase 1, mitochondrial (GPAM, Q9HCL2); Glycerol-3-phosphate dehydrogenase [NAD(+)], cytoplasmic (GPD1, P21695); 1-acyl-sn-glycerol-3-phosphate acyltransferase alpha (AGPAT1, Q99943); Diacylglycerol O-acyltransferase 1 (DGAT1, O75907); Phosphatidate phosphatase LPIN1 (LPIN1, Q14693)

Metabolites
Coenzyme A; DG(20:1(11Z)/20:4(8Z,11Z,14Z,17Z)/0:0); Dihydroxyacetone phosphate; Docosadienoyl-CoA; Eicosatetraenoyl-CoA; Glycerol 3-phosphate; Gondoyl-CoA; Hydrogen Ion; LPA(20:1(11Z)/0:0); NAD; NADH; PA(20:1(11Z)/20:4(8Z,11Z,14Z,17Z)); Phosphate; TG(20:1(11Z)/20:4(8Z,11Z,14Z,17Z)/22:2(13Z,16Z)); Water

Steps
1. NADH + Dihydroxyacetone phosphate + Hydrogen Ion => NAD + Glycerol 3-phosphate; catalysed by Glycerol-3-phosphate dehydrogenase [NAD(+)], cytoplasmic (GPD1)
2. Gondoyl-CoA + Glycerol 3-phosphate => Coenzyme A + LPA(20:1(11Z)/0:0); catalysed by Glycerol-3-phosphate acyltransferase 1, mitochondrial (GPAM)
3. LPA(20:1(11Z)/0:0) + Eicosatetraenoyl-CoA => Coenzyme A + PA(20:1(11Z)/20:4(8Z,11Z,14Z,17Z)); catalysed by 1-acyl-sn-glycerol-3-phosphate acyltransferase alpha (AGPAT1)
4. Water + PA(20:1(11Z)/20:4(8Z,11Z,14Z,17Z)) => DG(20:1(11Z)/20:4(8Z,11Z,14Z,17Z)/0:0) + Phosphate; catalysed by Phosphatidate phosphatase LPIN1 (LPIN1)
5. DG(20:1(11Z)/20:4(8Z,11Z,14Z,17Z)/0:0) + Docosadienoyl-CoA => Coenzyme A + TG(20:1(11Z)/20:4(8Z,11Z,14Z,17Z)/22:2(13Z,16Z)); catalysed by Diacylglycerol O-acyltransferase 1 (DGAT1)

Linked pathways
Glycolysis via Dihydroxyacetone phosphate

References
PMID 18238778, PMID 21873652, PMID 16214399, PMID 8944226, PMID 24549054, PMID 7772607, PMID 14702039, PMID 17974005

Pathway: De Novo Triacylglycerol Biosynthesis TG(20:1(11Z)/20:4(8Z,11Z,14Z,17Z)/22:2(13Z,16Z)) (SMP0022937, PW023812)